One subsystem of Clostridium_sp_M62 (aitorres2/Analysis-of-Metabolic-Interactions-in-a-Synthetic-Consortium-Including-Butyrogenic-Gut-Microbes), a genome-scale metabolic model of an organism or community that the file does not name: 3 reactions and 3 genes.

- H2O + ATP + Selenide ⇌ Phosphate + 2 H+ + AMP + Selenophosphate in the cytosol. ATP:selenide, water phosphotransferase (EC 2.7.9.3), encoded by contig_4_166051_165095.
- H+ + Selenophosphate + L-Seryl-tRNA(Sec) ⇌ Phosphate + L-Selenocysteinyl-tRNA(Sec) in the cytosol. selenophosphate:L-seryl-tRNASec selenium transferase (EC 2.9.1.1), encoded by contig_9_21384_20026.
- ATP + L-Serine + tRNA(Ser) ⇌ PPi + 2 H+ + AMP + L-Seryl-tRNA(Ser) in the cytosol. L-Serine:tRNA(Ser) ligase (AMP-forming) (EC 6.1.1.11), encoded by contig_4_99342_98089.

Subsystem: L-selenocysteine biosynthesis I (bacteria)